A KEGG organism pathway
Organism: Pseudomonas tremae (Prokaryotes > Bacteria > other Gammaproteobacteria > Pseudomonas)
Projected from a reference pathway through KEGG orthologs, so not all of it need apply to this organism.
Only part of this genome's gene assignments is listed here. (part 2 of 7)

Reaction sequence 8 (genes listed for only part of it):
9. (R)-2,3-Dihydroxy-3-methylpentanoate <=> (S)-3-Methyl-2-oxopentanoic acid. (R)-2,3-Dihydroxy-3-methylpentanoate <=> (S)-3-Methyl-2-oxopentanoic acid + H2O (R05070, EC 4.2.1.9). Catalysed by dihydroxy-acid dehydratase: ilvD.
10. (S)-3-Methyl-2-oxopentanoic acid <=> L-Isoleucine. Reaction R02199.

Reaction sequence 9:
1. ADP <=> dADP. dADP + Thioredoxin disulfide + H2O <=> Thioredoxin + ADP (R02017, EC 1.17.4.1). Catalysed by ribonucleoside-diphosphate reductase alpha chain: I9H09_07330; ribonucleoside-diphosphate reductase beta chain: I9H09_07320.
2. dADP <=> dATP. ATP + dADP <=> ADP + dATP (R01137, EC 2.7.4.6). Catalysed by nucleoside-diphosphate kinase: ndk (I9H09_05990).
3. New starting compound: GDP <=> dGDP. dGDP + Thioredoxin disulfide + H2O <=> GDP + Thioredoxin (R02019, EC 1.17.4.1). Catalysed by ribonucleoside-diphosphate reductase alpha chain: I9H09_07330; ribonucleoside-diphosphate reductase beta chain: I9H09_07320.
4. dGDP <=> dGTP. ATP + dGDP <=> ADP + dGTP (R01857, EC 2.7.4.6). Catalysed by nucleoside-diphosphate kinase: ndk.
5. New starting compound: CDP <=> dCDP. dCDP + Thioredoxin disulfide + H2O <=> Thioredoxin + CDP (R02024, EC 1.17.4.1). Catalysed by ribonucleoside-diphosphate reductase alpha chain: I9H09_07330; ribonucleoside-diphosphate reductase beta chain: I9H09_07320.
6. dCDP <=> dCTP. ATP + dCDP <=> ADP + dCTP (R02326, EC 2.7.4.6). Catalysed by nucleoside-diphosphate kinase: ndk.
7. New starting compound: UDP <=> dUDP. dUDP + Thioredoxin disulfide + H2O <=> Thioredoxin + UDP (R02018, EC 1.17.4.1). Catalysed by ribonucleoside-diphosphate reductase alpha chain: I9H09_07330; ribonucleoside-diphosphate reductase beta chain: I9H09_07320.
8. dUDP <=> dUTP. ATP + dUDP <=> ADP + dUTP (R02331, EC 2.7.4.6). Catalysed by nucleoside-diphosphate kinase: ndk.

Reaction sequence 10:
1. GTP <=> Formamidopyrimidine nucleoside triphosphate. Reaction R00428 (folE, I9H09_14290), as in step 1 of reaction sequence 3.
2. Formamidopyrimidine nucleoside triphosphate <=> 2,5-Diaminopyrimidine nucleoside triphosphate. Reaction R05046 (folE, I9H09_14290), as in step 2 of reaction sequence 3.
3. 2,5-Diaminopyrimidine nucleoside triphosphate <=> 2,5-Diamino-6-(5'-triphosphoryl-3',4'-trihydroxy-2'-oxopentyl)-amino-4-oxopyrimidine. Reaction R05048 (folE, I9H09_14290), as in step 3 of reaction sequence 3.
4. 2,5-Diamino-6-(5'-triphosphoryl-3',4'-trihydroxy-2'-oxopentyl)-amino-4-oxopyrimidine <=> 7,8-Dihydroneopterin 3'-triphosphate. Reaction R04639 (folE, I9H09_14290), as in step 4 of reaction sequence 3.
5. 7,8-Dihydroneopterin 3'-triphosphate <=> 6-Carboxy-5,6,7,8-tetrahydropterin. 7,8-Dihydroneopterin 3'-triphosphate + H2O <=> 6-Carboxy-5,6,7,8-tetrahydropterin + Acetaldehyde + Triphosphate (R09959, EC 4.1.2.50). Catalysed by 6-pyruvoyltetrahydropterin/6-carboxytetrahydropterin synthase: queD (I9H09_10655).
6. 6-Carboxy-5,6,7,8-tetrahydropterin <=> 7-Carboxy-7-carbaguanine. 6-Carboxy-5,6,7,8-tetrahydropterin <=> 7-Carboxy-7-carbaguanine + Ammonia (R10002, EC 4.3.99.3). Catalysed by 7-carboxy-7-deazaguanine synthase: queE (I9H09_06980).
7. 7-Carboxy-7-carbaguanine <=> 7-Cyano-7-carbaguanine. 2 ATP + Ammonia + 7-Carboxy-7-carbaguanine <=> 2 AMP + 2 Diphosphate + 7-Cyano-7-carbaguanine (R09978, EC 6.3.4.20). Catalysed by 7-cyano-7-deazaguanine synthase: queC (I9H09_06985).
8. 7-Cyano-7-carbaguanine <=> 7-Aminomethyl-7-carbaguanine. 7-Aminomethyl-7-carbaguanine + 2 NADP+ <=> 7-Cyano-7-carbaguanine + 2 NADPH + 2 H+ (R07605, EC 1.7.1.13). Catalysed by 7-cyano-7-deazaguanine reductase: queF (I9H09_16110).

Reaction sequence 11:
1. Phosphoenolpyruvate + D-Erythrose 4-phosphate <=> 2-Dehydro-3-deoxy-D-arabino-heptonate 7-phosphate. Phosphoenolpyruvate + D-Erythrose 4-phosphate + H2O <=> 2-Dehydro-3-deoxy-D-arabino-heptonate 7-phosphate + Orthophosphate (R01826, EC 2.5.1.54). Catalysed by 3-deoxy-7-phosphoheptulonate synthase: I9H09_07820, I9H09_12035, I9H09_15280.
2. 2-Dehydro-3-deoxy-D-arabino-heptonate 7-phosphate <=> 3-Dehydroquinate. 2-Dehydro-3-deoxy-D-arabino-heptonate 7-phosphate <=> 3-Dehydroquinate + Orthophosphate (R03083, EC 4.2.3.4). Catalysed by 3-dehydroquinate synthase: aroB (I9H09_22245).
3. 3-Dehydroquinate <=> 3-Dehydroshikimate. 3-Dehydroquinate <=> 3-Dehydroshikimate + H2O (R03084, EC 4.2.1.10). Catalysed by 3-dehydroquinate dehydratase II: aroQ (I9H09_20905).
4. 3-Dehydroshikimate <=> Shikimate. Shikimate + NADP+ <=> 3-Dehydroshikimate + NADPH + H+ (R02413, EC 1.1.1.25). Catalysed by shikimate dehydrogenase: I9H09_13505, aroE (I9H09_25575).
5. Shikimate <=> Shikimate 3-phosphate. ATP + Shikimate <=> ADP + Shikimate 3-phosphate (R02412, EC 2.7.1.71). Catalysed by shikimate kinase: aroK (I9H09_22250).
6. Shikimate 3-phosphate <=> 5-O-(1-Carboxyvinyl)-3-phosphoshikimate. Phosphoenolpyruvate + Shikimate 3-phosphate <=> Orthophosphate + 5-O-(1-Carboxyvinyl)-3-phosphoshikimate (R03460, EC 2.5.1.19). Catalysed by 3-phosphoshikimate 1-carboxyvinyltransferase: aroA (I9H09_04310); cyclohexadieny/prephenate dehydrogenase / 3-phosphoshikimate 1-carboxyvinyltransferase: I9H09_07705.
7. 5-O-(1-Carboxyvinyl)-3-phosphoshikimate <=> Chorismate. 5-O-(1-Carboxyvinyl)-3-phosphoshikimate <=> Chorismate + Orthophosphate (R01714, EC 4.2.3.5). Catalysed by chorismate synthase: aroC (I9H09_09040).

Reaction sequence 12 (genes listed for only part of it):
1. 5-Phospho-alpha-D-ribose 1-diphosphate <=> 1-(5-Phospho-D-ribosyl)-ATP. Reaction R01071.
2. 1-(5-Phospho-D-ribosyl)-ATP <=> Phosphoribosyl-AMP. Reaction R04035.
3. Phosphoribosyl-AMP <=> 5-(5-Phospho-D-ribosylaminoformimino)-1-(5-phosphoribosyl)-imidazole-4-carboxamide. Phosphoribosyl-AMP + H2O <=> 5-(5-Phospho-D-ribosylaminoformimino)-1-(5-phosphoribosyl)-imidazole-4-carboxamide (R04037, EC 3.5.4.19). Catalysed by phosphoribosyl-AMP cyclohydrolase: hisI (I9H09_22355).
4. 5-(5-Phospho-D-ribosylaminoformimino)-1-(5-phosphoribosyl)-imidazole-4-carboxamide <=> N-(5'-Phospho-D-1'-ribulosylformimino)-5-amino-1-(5''-phospho-D-ribosyl)-4-imidazolecarboxamide (R04640, EC 5.3.1.16). Catalysed by phosphoribosylformimino-5-aminoimidazole carboxamide ribotide isomerase: hisA (I9H09_24170).
5. N-(5'-Phospho-D-1'-ribulosylformimino)-5-amino-1-(5''-phospho-D-ribosyl)-4-imidazolecarboxamide <=> D-erythro-1-(Imidazol-4-yl)glycerol 3-phosphate. N-(5'-Phospho-D-1'-ribulosylformimino)-5-amino-1-(5''-phospho-D-ribosyl)-4-imidazolecarboxamide + L-Glutamine <=> D-erythro-1-(Imidazol-4-yl)glycerol 3-phosphate + 1-(5'-Phosphoribosyl)-5-amino-4-imidazolecarboxamide + L-Glutamate (R04558, EC 4.3.2.10). Catalysed by imidazole glycerol-phosphate synthase subunit HisF: hisF (I9H09_24165); imidazole glycerol-phosphate synthase subunit HisH: hisH (I9H09_24180).
6. D-erythro-1-(Imidazol-4-yl)glycerol 3-phosphate <=> 3-(Imidazol-4-yl)-2-oxopropyl phosphate. D-erythro-1-(Imidazol-4-yl)glycerol 3-phosphate <=> 3-(Imidazol-4-yl)-2-oxopropyl phosphate + H2O (R03457, EC 4.2.1.19). Catalysed by imidazoleglycerol-phosphate dehydratase: hisB (I9H09_24185).
7. 3-(Imidazol-4-yl)-2-oxopropyl phosphate <=> L-Histidinol phosphate. L-Histidinol phosphate + 2-Oxoglutarate <=> 3-(Imidazol-4-yl)-2-oxopropyl phosphate + L-Glutamate (R03243, EC 2.6.1.9). Catalysed by histidinol-phosphate aminotransferase: I9H09_19440, I9H09_23700.
8. L-Histidinol phosphate <=> L-Histidinol. Reaction R03013.
9. L-Histidinol <=> L-Histidinal. L-Histidinol + NAD+ <=> L-Histidinal + NADH + H+ (R03012, EC 1.1.1.23). Catalysed by histidinol dehydrogenase: hisD (I9H09_19445).
10. L-Histidinal <=> L-Histidine. L-Histidinal + H2O + NAD+ <=> L-Histidine + NADH + H+ (R01163, EC 1.1.1.23). Catalysed by histidinol dehydrogenase: hisD.

Reaction sequence 13:
1. D-Erythrose 4-phosphate <=> 4-Phospho-D-erythronate. D-Erythrose 4-phosphate + NAD+ + H2O <=> 4-Phospho-D-erythronate + NADH + H+ (R01825, EC 1.2.1.72). Catalysed by D-erythrose 4-phosphate dehydrogenase: epd (I9H09_23415).
2. 4-Phospho-D-erythronate <=> 2-Oxo-3-hydroxy-4-phosphobutanoate. 4-Phospho-D-erythronate + NAD+ <=> 2-Oxo-3-hydroxy-4-phosphobutanoate + NADH + H+ (R04210, EC 1.1.1.290). Catalysed by erythronate-4-phosphate dehydrogenase: pdxB (I9H09_08925).
3. 2-Oxo-3-hydroxy-4-phosphobutanoate <=> O-Phospho-4-hydroxy-L-threonine. O-Phospho-4-hydroxy-L-threonine + 2-Oxoglutarate <=> 2-Oxo-3-hydroxy-4-phosphobutanoate + L-Glutamate (R05085, EC 2.6.1.52). Catalysed by phosphoserine aminotransferase: serC (I9H09_07695).
4. O-Phospho-4-hydroxy-L-threonine <=> 2-Amino-3-oxo-4-phosphonooxybutyrate. O-Phospho-4-hydroxy-L-threonine + NAD+ <=> 2-Amino-3-oxo-4-phosphonooxybutyrate + NADH + H+ (R05681, EC 1.1.1.262). Catalysed by 4-hydroxythreonine-4-phosphate dehydrogenase: pdxA (I9H09_02115), pdxA (I9H09_11920).
5. 2-Amino-3-oxo-4-phosphonooxybutyrate <=> 3-Amino-2-oxopropyl phosphate. 2-Amino-3-oxo-4-phosphonooxybutyrate <=> 3-Amino-2-oxopropyl phosphate + CO2 (R07406, EC 1.1.1.262). Catalysed by 4-hydroxythreonine-4-phosphate dehydrogenase: pdxA.
6. 3-Amino-2-oxopropyl phosphate <=> Pyridoxine phosphate. 3-Amino-2-oxopropyl phosphate + 1-Deoxy-D-xylulose 5-phosphate <=> Pyridoxine phosphate + Orthophosphate + 2 H2O (R05838, EC 2.6.99.2). Catalysed by pyridoxine 5-phosphate synthase: pdxJ (I9H09_18505).
7. Pyridoxine phosphate <=> Pyridoxal phosphate. Pyridoxine phosphate + Oxygen <=> Hydrogen peroxide + Pyridoxal phosphate (R00278, EC 1.4.3.5). Catalysed by pyridoxamine 5'-phosphate oxidase: pdxH (I9H09_17890).

Reaction sequence 14:
1. Betaine <=> N,N-Dimethylglycine. Betaine + NADH + H+ + Oxygen <=> N,N-Dimethylglycine + NAD+ + Formaldehyde + H2O (R13016, EC 1.14.13.251). Catalysed by glycine betaine monooxygenase A: gbcA (I9H09_23340); glycine betaine monooxygenase B: gbcB (I9H09_23335).
2. N,N-Dimethylglycine <=> Sarcosine. N,N-Dimethylglycine + 2 Oxidized ferredoxin + H2O <=> Sarcosine + Formaldehyde + 2 Reduced ferredoxin + 2 H+ (R13028, EC 1.5.7.3). Catalysed by N,N-dimethylglycine/sarcosine dehydrogenase: dgcA (I9H09_23365); N,N-dimethylglycine/sarcosine dehydrogenase ferredoxin subunit: dgcB (I9H09_23360).
3. Sarcosine <=> Glycine. Sarcosine + H2O + Oxygen <=> Glycine + Formaldehyde + Hydrogen peroxide (R00610, EC 1.5.3.1). Catalysed by sarcosine oxidase: solA (I9H09_10945); sarcosine oxidase, subunit gamma: I9H09_23085. Alternatively: Sarcosine + Tetrahydrofolate + Oxygen <=> Glycine + 5,10-Methylenetetrahydrofolate + Hydrogen peroxide (R12967, EC 1.5.3.24). Catalysed by sarcosine oxidase, subunit gamma: I9H09_23085. Alternatively: Sarcosine + 2 Oxidized ferredoxin + H2O <=> Glycine + Formaldehyde + 2 Reduced ferredoxin + 2 H+ (R13029, EC 1.5.7.3). Catalysed by N,N-dimethylglycine/sarcosine dehydrogenase: dgcA; N,N-dimethylglycine/sarcosine dehydrogenase ferredoxin subunit: dgcB.
4. Glycine <=> L-Serine. 5,10-Methylenetetrahydrofolate + Glycine + H2O <=> Tetrahydrofolate + L-Serine (R00945, EC 2.1.2.1). Catalysed by glycine hydroxymethyltransferase: I9H09_20335, I9H09_23065.
5. L-Serine <=> Pyruvate. L-Serine <=> Pyruvate + Ammonia (R00220, EC 4.3.1.17, 4.3.1.19). Catalysed by L-serine dehydratase: I9H09_08320; threonine dehydratase: ilvA (I9H09_16510), ilvA (I9H09_23830).

Reaction sequence 15 (genes listed for only part of it):
1. L-Lysine <=> 5-Aminopentanamide. Reaction R00449.
2. 5-Aminopentanamide <=> 5-Aminopentanoate. Reaction R02273.
3. 5-Aminopentanoate <=> 5-Oxopentanoate. 5-Aminopentanoate + 2-Oxoglutarate <=> 5-Oxopentanoate + L-Glutamate (R02274, EC 2.6.1.48). Catalysed by 4-aminobutyrate aminotransferase / (S)-3-amino-2-methylpropionate transaminase / 5-aminovalerate transaminase: gabT (I9H09_01295); 5-aminovalerate/4-aminobutyrate aminotransferase: gabT (I9H09_01575).
4. 5-Oxopentanoate <=> Glutarate. 5-Oxopentanoate + NAD+ + H2O <=> Glutarate + NADH + H+ (R02401, EC 1.2.1.20). Catalysed by succinate-semialdehyde dehydrogenase / glutarate-semialdehyde dehydrogenase: I9H09_01285, gabD (I9H09_01570), I9H09_13530.
5. Glutarate + 2-Oxoglutarate <=> (S)-2-Hydroxyglutarate + Succinate. Reaction R12216.
6. (S)-2-Hydroxyglutarate <=> 2-Oxoglutarate. (S)-2-Hydroxyglutarate + Quinone <=> 2-Oxoglutarate + Hydroquinone (R12217, EC 1.1.5.13). Catalysed by (S)-2-hydroxyglutarate dehydrogenase: lhgO (I9H09_26535).
7. From the product of step 4: Glutarate <=> Glutaryl-CoA. Reaction R13035.
8. Glutaryl-CoA <=> Crotonoyl-CoA. Glutaryl-CoA + Electron-transferring flavoprotein <=> Crotonoyl-CoA + Reduced electron-transferring flavoprotein + CO2 (R02488, EC 1.3.8.6). Catalysed by glutaryl-CoA dehydrogenase: I9H09_00815.
9. Crotonoyl-CoA <=> (S)-3-Hydroxybutanoyl-CoA. Reaction R03026 (I9H09_11485, fadB), as in step 26 of reaction sequence 1.
10. (S)-3-Hydroxybutanoyl-CoA <=> Acetoacetyl-CoA. Reaction R01975 (fadB), as in step 27 of reaction sequence 1.
11. Acetoacetyl-CoA <=> Acetyl-CoA. Reaction R00238 (I9H09_03945, fadA), as in step 28 of reaction sequence 1.

Reaction sequence 16:
1. D-Fructose 6-phosphate <=> D-Glucosamine 6-phosphate. L-Glutamine + D-Fructose 6-phosphate <=> L-Glutamate + D-Glucosamine 6-phosphate (R00768, EC 2.6.1.16). Catalysed by glutamine---fructose-6-phosphate transaminase (isomerizing): glmS (I9H09_25340).
2. D-Glucosamine 6-phosphate <=> alpha-D-Glucosamine 1-phosphate. alpha-D-Glucosamine 1-phosphate <=> D-Glucosamine 6-phosphate (R02060, EC 5.4.2.10). Catalysed by phosphoglucosamine mutase: glmM (I9H09_19715).
3. alpha-D-Glucosamine 1-phosphate <=> N-Acetyl-alpha-D-glucosamine 1-phosphate. Acetyl-CoA + alpha-D-Glucosamine 1-phosphate <=> CoA + N-Acetyl-alpha-D-glucosamine 1-phosphate (R05332, EC 2.3.1.157). Catalysed by bifunctional UDP-N-acetylglucosamine pyrophosphorylase / glucosamine-1-phosphate N-acetyltransferase: glmU (I9H09_25355).
4. N-Acetyl-alpha-D-glucosamine 1-phosphate <=> UDP-N-acetyl-alpha-D-glucosamine. UTP + N-Acetyl-alpha-D-glucosamine 1-phosphate <=> Diphosphate + UDP-N-acetyl-alpha-D-glucosamine (R00416, EC 2.7.7.23). Catalysed by bifunctional UDP-N-acetylglucosamine pyrophosphorylase / glucosamine-1-phosphate N-acetyltransferase: glmU.
5. UDP-N-acetyl-alpha-D-glucosamine <=> UDP-N-acetyl-3-(1-carboxyvinyl)-D-glucosamine. Phosphoenolpyruvate + UDP-N-acetyl-alpha-D-glucosamine <=> UDP-N-acetyl-3-(1-carboxyvinyl)-D-glucosamine + Orthophosphate (R00660, EC 2.5.1.7). Catalysed by UDP-N-acetylglucosamine 1-carboxyvinyltransferase: murA (I9H09_19455).
6. UDP-N-acetyl-3-(1-carboxyvinyl)-D-glucosamine <=> UDP-N-acetylmuramate. UDP-N-acetylmuramate + NAD+ <=> UDP-N-acetyl-3-(1-carboxyvinyl)-D-glucosamine + NADH + H+ (R03191, EC 1.3.1.98). Catalysed by UDP-N-acetylmuramate dehydrogenase: murB (I9H09_16700). Alternatively: UDP-N-acetylmuramate + NADP+ <=> UDP-N-acetyl-3-(1-carboxyvinyl)-D-glucosamine + NADPH + H+ (R03192, EC 1.3.1.98). Catalysed by UDP-N-acetylmuramate dehydrogenase: murB.

Reaction sequence 17 (genes listed for only part of it):
1. Oxaloacetate + Propanoyl-CoA <=> 2-Methylcitrate. 2-Methylcitrate + CoA <=> Propanoyl-CoA + Oxaloacetate + H2O (R00931, EC 2.3.3.5). Catalysed by 2-methylcitrate synthase: prpC (I9H09_15215).
2. 2-Methylcitrate <=> 2-Methyl-trans-aconitate. 2-Methylcitrate <=> 2-Methyl-trans-aconitate + H2O (R11263, EC 4.2.1.117). Catalysed by 2-methylcitrate dehydratase (2-methyl-trans-aconitate forming): acnD (I9H09_15210).
3. 2-Methyl-trans-aconitate <=> (Z)-But-2-ene-1,2,3-tricarboxylate (R11264, EC 5.3.3.-). Catalysed by 2-methylaconitate isomerase: prpF (I9H09_15205).
4. (Z)-But-2-ene-1,2,3-tricarboxylate <=> (2S,3R)-3-Hydroxybutane-1,2,3-tricarboxylate. (2S,3R)-3-Hydroxybutane-1,2,3-tricarboxylate <=> (Z)-But-2-ene-1,2,3-tricarboxylate + H2O (R04425, EC 4.2.1.99). Catalysed by aconitate hydratase 2 / 2-methylisocitrate dehydratase: acnB (I9H09_09180); aconitate hydratase A / 2-methylisocitrate dehydratase: acnA (I9H09_08910).
5. (2S,3R)-3-Hydroxybutane-1,2,3-tricarboxylate <=> Succinate. (2S,3R)-3-Hydroxybutane-1,2,3-tricarboxylate <=> Pyruvate + Succinate (R00409, EC 4.1.3.30). Catalysed by isocitrate/methylisocitrate lyase: aceA (I9H09_10750); methylisocitrate lyase: prpB (I9H09_15220).
6. Succinate <=> Fumarate. Quinone + Succinate <=> Hydroquinone + Fumarate (R02164, EC 1.3.5.1). Catalysed by succinate dehydrogenase cytochrome b subunit: sdhC (I9H09_15620); succinate dehydrogenase membrane anchor subunit: sdhD (I9H09_15615).
7. Fumarate <=> (S)-Malate. Reaction R01082.
8. (S)-Malate <=> Oxaloacetate. (S)-Malate + Quinone <=> Oxaloacetate + Hydroquinone (R00361, EC 1.1.5.4). Catalysed by malate dehydrogenase (quinone): mqo (I9H09_04680), mqo (I9H09_13605).

Reaction sequence 18:
1. Chorismate <=> Anthranilate. Chorismate + Ammonia <=> Anthranilate + Pyruvate + H2O (R00985, EC 4.1.3.27). Catalysed by anthranilate synthase component I: I9H09_01450, I9H09_02190; anthranilate synthase component II: I9H09_01455, I9H09_02320. Alternatively: Chorismate + L-Glutamine <=> Anthranilate + Pyruvate + L-Glutamate (R00986, EC 4.1.3.27). Catalysed by anthranilate synthase component I: I9H09_01450, I9H09_02190; anthranilate synthase component II: I9H09_01455, I9H09_02320.
2. Anthranilate <=> N-(5-Phospho-D-ribosyl)anthranilate. N-(5-Phospho-D-ribosyl)anthranilate + Diphosphate <=> Anthranilate + 5-Phospho-alpha-D-ribose 1-diphosphate (R01073, EC 2.4.2.18). Catalysed by anthranilate phosphoribosyltransferase: trpD (I9H09_02325).
3. N-(5-Phospho-D-ribosyl)anthranilate <=> 1-(2-Carboxyphenylamino)-1-deoxy-D-ribulose 5-phosphate (R03509, EC 5.3.1.24). Catalysed by phosphoribosylanthranilate isomerase: I9H09_16570.
4. 1-(2-Carboxyphenylamino)-1-deoxy-D-ribulose 5-phosphate <=> Indoleglycerol phosphate. 1-(2-Carboxyphenylamino)-1-deoxy-D-ribulose 5-phosphate <=> Indoleglycerol phosphate + CO2 + H2O (R03508, EC 4.1.1.48). Catalysed by indole-3-glycerol phosphate synthase: trpC (I9H09_02330), trpC (I9H09_17050).
5. Indoleglycerol phosphate <=> L-Tryptophan. L-Serine + Indoleglycerol phosphate <=> L-Tryptophan + D-Glyceraldehyde 3-phosphate + H2O (R02722, EC 4.2.1.20). Catalysed by tryptophan synthase alpha chain: I9H09_25605; tryptophan synthase beta chain: trpB (I9H09_25610).

Reaction sequence 19 (genes listed for only part of it):
1. GTP <=> 2,5-Diamino-6-(5-phospho-D-ribosylamino)pyrimidin-4(3H)-one. GTP + 4 H2O <=> Formate + 2,5-Diamino-6-(5-phospho-D-ribosylamino)pyrimidin-4(3H)-one + 2 Orthophosphate (R00425, EC 3.5.4.25). Catalysed by GTP cyclohydrolase II: ribA (I9H09_03755); 3,4-dihydroxy 2-butanone 4-phosphate synthase / GTP cyclohydrolase II: ribB (I9H09_03735).
2. 2,5-Diamino-6-(5-phospho-D-ribosylamino)pyrimidin-4(3H)-one <=> 5-Amino-6-(5'-phosphoribosylamino)uracil. 2,5-Diamino-6-(5-phospho-D-ribosylamino)pyrimidin-4(3H)-one + H2O <=> 5-Amino-6-(5'-phosphoribosylamino)uracil + Ammonia (R03459, EC 3.5.4.26). Catalysed by diaminohydroxyphosphoribosylaminopyrimidine deaminase / 5-amino-6-(5-phosphoribosylamino)uracil reductase: ribD (I9H09_03725).
3. 5-Amino-6-(5'-phosphoribosylamino)uracil <=> 5-Amino-6-(5'-phospho-D-ribitylamino)uracil. 5-Amino-6-(5'-phospho-D-ribitylamino)uracil + NADP+ <=> 5-Amino-6-(5'-phosphoribosylamino)uracil + NADPH + H+ (R03458, EC 1.1.1.193). Catalysed by diaminohydroxyphosphoribosylaminopyrimidine deaminase / 5-amino-6-(5-phosphoribosylamino)uracil reductase: ribD.
4. 5-Amino-6-(5'-phospho-D-ribitylamino)uracil <=> 5-Amino-6-(1-D-ribitylamino)uracil. Reaction R07280.
5. New starting compound: D-Ribulose 5-phosphate <=> L-3,4-Dihydroxybutan-2-one 4-phosphate. D-Ribulose 5-phosphate <=> L-3,4-Dihydroxybutan-2-one 4-phosphate + Formate (R07281, EC 4.1.99.12). Catalysed by 3,4-dihydroxy 2-butanone 4-phosphate synthase / GTP cyclohydrolase II: ribB.
6. 5-Amino-6-(1-D-ribitylamino)uracil + L-3,4-Dihydroxybutan-2-one 4-phosphate <=> 6,7-Dimethyl-8-(D-ribityl)lumazine. Reaction R04457.
7. 6,7-Dimethyl-8-(D-ribityl)lumazine <=> Riboflavin. Reaction R00066.
8. Riboflavin <=> FMN. ATP + Riboflavin <=> ADP + FMN (R00549, EC 2.7.1.26). Catalysed by riboflavin kinase / FMN adenylyltransferase: ribF (I9H09_02560).
9. FMN <=> FAD. ATP + FMN <=> Diphosphate + FAD (R00161, EC 2.7.7.2). Catalysed by riboflavin kinase / FMN adenylyltransferase: ribF.

Reaction sequence 20:
1. L-Glutamate <=> N-Acetyl-L-glutamate. Acetyl-CoA + L-Glutamate <=> CoA + N-Acetyl-L-glutamate (R00259, EC 2.3.1.1). Catalysed by glutamate N-acetyltransferase / amino-acid N-acetyltransferase: argJ (I9H09_19245); amino-acid N-acetyltransferase: argA (I9H09_01690); N-acetylglutamate synthase: I9H09_20000.
2. N-Acetyl-L-glutamate <=> N-Acetyl-L-glutamate 5-phosphate. ATP + N-Acetyl-L-glutamate <=> ADP + N-Acetyl-L-glutamate 5-phosphate (R02649, EC 2.7.2.8). Catalysed by acetylglutamate kinase: argB (I9H09_00150).
3. N-Acetyl-L-glutamate 5-phosphate <=> N-Acetyl-L-glutamate 5-semialdehyde. N-Acetyl-L-glutamate 5-semialdehyde + Orthophosphate + NADP+ <=> N-Acetyl-L-glutamate 5-phosphate + NADPH + H+ (R03443, EC 1.2.1.38). Catalysed by N-acetyl-gamma-glutamyl-phosphate reductase: I9H09_02380.
4. N-Acetyl-L-glutamate 5-semialdehyde <=> N-Acetylornithine. N-Acetylornithine + 2-Oxoglutarate <=> N-Acetyl-L-glutamate 5-semialdehyde + L-Glutamate (R02283, EC 2.6.1.11). Catalysed by acetylornithine/N-succinyldiaminopimelate aminotransferase: I9H09_13835.
5. N-Acetylornithine <=> L-Ornithine. N-Acetylornithine + H2O <=> Acetate + L-Ornithine (R00669, EC 3.5.1.16). Catalysed by acetylornithine deacetylase: argE (I9H09_01280), argE (I9H09_01685). Alternatively: N-Acetylornithine + L-Glutamate <=> L-Ornithine + N-Acetyl-L-glutamate (R02282, EC 2.3.1.35). Catalysed by glutamate N-acetyltransferase / amino-acid N-acetyltransferase: argJ.

Reaction sequence 21:
1. L-Aspartate <=> 4-Phospho-L-aspartate. Reaction R00480 (I9H09_08115), as in step 1 of reaction sequence 6.
2. 4-Phospho-L-aspartate <=> L-Aspartate 4-semialdehyde. Reaction R02291 (asd), as in step 2 of reaction sequence 6.
3. L-Aspartate 4-semialdehyde <=> L-Homoserine. L-Homoserine + NAD+ <=> L-Aspartate 4-semialdehyde + NADH + H+ (R01773, EC 1.1.1.3). Catalysed by homoserine dehydrogenase: I9H09_06330. Alternatively: L-Homoserine + NADP+ <=> L-Aspartate 4-semialdehyde + NADPH + H+ (R01775, EC 1.1.1.3). Catalysed by homoserine dehydrogenase: I9H09_06330.
4. L-Homoserine <=> O-Phospho-L-homoserine. ATP + L-Homoserine <=> ADP + O-Phospho-L-homoserine (R01771, EC 2.7.1.39). Catalysed by phosphoserine / homoserine phosphotransferase: thrH (I9H09_15250).
5. O-Phospho-L-homoserine <=> L-Threonine. O-Phospho-L-homoserine + H2O <=> L-Threonine + Orthophosphate (R01466, EC 4.2.3.1). Catalysed by threonine synthase: I9H09_06335.

Reaction sequence 22 (genes listed for only part of it):
1. Cob(II)yrinate a,c diamide <=> Adenosyl cobyrinate a,c diamide. 2 ATP + 2 Cob(II)yrinate a,c diamide + [Reduced NADPH---hemoprotein reductase] <=> 2 Triphosphate + 2 Adenosyl cobyrinate a,c diamide + [Oxidized NADPH---hemoprotein reductase] (R12184, EC 2.5.1.17). Catalysed by cob(I)alamin adenosyltransferase: cobO (I9H09_07520).
2. Adenosyl cobyrinate a,c diamide <=> Adenosyl cobyrinate hexaamide. Reaction R05225.
3. Adenosyl cobyrinate hexaamide <=> Adenosyl cobinamide. Reaction R07302.
4. Adenosyl cobinamide <=> Adenosyl cobinamide phosphate. Adenosyl cobinamide + ATP <=> Adenosyl cobinamide phosphate + ADP (R05221, EC 2.7.1.156). Catalysed by adenosylcobinamide kinase / adenosylcobinamide-phosphate guanylyltransferase: cobU (I9H09_07550). Alternatively: Adenosyl cobinamide + GTP <=> Adenosyl cobinamide phosphate + GDP (R06558, EC 2.7.1.156). Catalysed by adenosylcobinamide kinase / adenosylcobinamide-phosphate guanylyltransferase: cobU.
5. Adenosyl cobinamide phosphate <=> Adenosine-GDP-cobinamide. Adenosyl cobinamide phosphate + GTP <=> Adenosine-GDP-cobinamide + Diphosphate (R05222, EC 2.7.7.62). Catalysed by adenosylcobinamide kinase / adenosylcobinamide-phosphate guanylyltransferase: cobU.
6. New starting compound: Dimethylbenzimidazole <=> N1-(5-Phospho-alpha-D-ribosyl)-5,6-dimethylbenzimidazole. Nicotinate D-ribonucleotide + Dimethylbenzimidazole <=> Nicotinate + N1-(5-Phospho-alpha-D-ribosyl)-5,6-dimethylbenzimidazole + H+ (R04148, EC 2.4.2.21). Catalysed by nicotinate-nucleotide--dimethylbenzimidazole phosphoribosyltransferase: cobT (I9H09_07555).
7. N1-(5-Phospho-alpha-D-ribosyl)-5,6-dimethylbenzimidazole <=> alpha-Ribazole. N1-(5-Phospho-alpha-D-ribosyl)-5,6-dimethylbenzimidazole + H2O <=> alpha-Ribazole + Orthophosphate (R04594, EC 3.1.3.73). Catalysed by alpha-ribazole phosphatase: I9H09_07560.
8. Adenosine-GDP-cobinamide + alpha-Ribazole <=> Cobamide coenzyme. Reaction R05223.

Reaction sequence 23:
1. UDP-glucose <=> UDP-glucuronate. UDP-glucose + H2O + 2 NAD+ <=> UDP-glucuronate + 2 NADH + 2 H+ (R00286, EC 1.1.1.22). Catalysed by UDPglucose 6-dehydrogenase: I9H09_12535.
2. UDP-glucuronate <=> UDP-L-Ara4O. UDP-glucuronate + NAD+ <=> UDP-L-Ara4O + CO2 + NADH + H+ (R07658, EC 1.1.1.305). Catalysed by UDP-4-amino-4-deoxy-L-arabinose formyltransferase / UDP-glucuronic acid dehydrogenase (UDP-4-keto-hexauronic acid decarboxylating): arnA (I9H09_12560).
3. UDP-L-Ara4O <=> UDP-L-Ara4N. UDP-L-Ara4O + L-Glutamate <=> UDP-L-Ara4N + 2-Oxoglutarate (R07659, EC 2.6.1.87). Catalysed by UDP-4-amino-4-deoxy-L-arabinose-oxoglutarate aminotransferase: arnB (I9H09_12570).
4. UDP-L-Ara4N <=> UDP-L-Ara4FN. 10-Formyltetrahydrofolate + UDP-L-Ara4N <=> Tetrahydrofolate + UDP-L-Ara4FN (R07660, EC 2.1.2.13). Catalysed by UDP-4-amino-4-deoxy-L-arabinose formyltransferase / UDP-glucuronic acid dehydrogenase (UDP-4-keto-hexauronic acid decarboxylating): arnA.
5. UDP-L-Ara4FN <=> Undecaprenyl phosphate alpha-L-Ara4FN. UDP-L-Ara4FN + di-trans,poly-cis-Undecaprenyl phosphate <=> Undecaprenyl phosphate alpha-L-Ara4FN + UDP (R07661, EC 2.4.2.53). Catalysed by undecaprenyl-phosphate 4-deoxy-4-formamido-L-arabinose transferase: arnC (I9H09_12565).
6. Undecaprenyl phosphate alpha-L-Ara4FN <=> Undecaprenyl phosphate alpha-L-Ara4N. Undecaprenyl phosphate alpha-L-Ara4FN + H2O <=> Undecaprenyl phosphate alpha-L-Ara4N + Formate (R07662, EC 3.5.1.-). Catalysed by undecaprenyl phosphate-alpha-L-ara4FN deformylase: I9H09_12555.

Reaction sequence 24 (genes listed for only part of it):
1. Malonyl-[acyl-carrier protein] <=> Malonyl-[acp] methyl ester. S-Adenosyl-L-methionine + Malonyl-[acyl-carrier protein] <=> S-Adenosyl-L-homocysteine + Malonyl-[acp] methyl ester (R09543, EC 2.1.1.197). Catalysed by malonyl-CoA O-methyltransferase: bioC (I9H09_22900).
2. Malonyl-[acp] methyl ester <=> 3-Ketoglutaryl-[acp] methyl ester. Malonyl-[acp] methyl ester + Malonyl-[acyl-carrier protein] <=> 3-Ketoglutaryl-[acp] methyl ester + CO2 + Acyl-carrier protein (R10115, EC 2.3.1.41). Catalysed by 3-oxoacyl-[acyl-carrier-protein] synthase I: fabB.
3. 3-Ketoglutaryl-[acp] methyl ester <=> 3-Hydroxyglutaryl-[acp] methyl ester. Reaction R10116.
4. 3-Hydroxyglutaryl-[acp] methyl ester <=> Enoylglutaryl-[acp] methyl ester. 3-Hydroxyglutaryl-[acp] methyl ester <=> Enoylglutaryl-[acp] methyl ester + H2O (R10117, EC 4.2.1.59). Catalysed by 3-hydroxyacyl-[acyl-carrier-protein] dehydratase: fabZ.
5. Enoylglutaryl-[acp] methyl ester <=> Glutaryl-[acp] methyl ester. Reaction R10118.
6. Glutaryl-[acp] methyl ester <=> 3-Ketopimeloyl-[acp] methyl ester. Glutaryl-[acp] methyl ester + Malonyl-[acyl-carrier protein] <=> 3-Ketopimeloyl-[acp] methyl ester + CO2 + Acyl-carrier protein (R10119, EC 2.3.1.41). Catalysed by 3-oxoacyl-[acyl-carrier-protein] synthase I: fabB.
7. 3-Ketopimeloyl-[acp] methyl ester <=> 3-Hydroxypimeloyl-[acp] methyl ester. Reaction R10120.
8. 3-Hydroxypimeloyl-[acp] methyl ester <=> Enoylpimeloyl-[acp] methyl ester. 3-Hydroxypimeloyl-[acp] methyl ester <=> Enoylpimeloyl-[acp] methyl ester + H2O (R10121, EC 4.2.1.59). Catalysed by 3-hydroxyacyl-[acyl-carrier-protein] dehydratase: fabZ.
9. Enoylpimeloyl-[acp] methyl ester <=> Pimeloyl-[acyl-carrier protein] methyl ester. Reaction R10122.
10. Pimeloyl-[acyl-carrier protein] methyl ester <=> Pimeloyl-[acyl-carrier protein]. Pimeloyl-[acyl-carrier protein] methyl ester + H2O <=> Pimeloyl-[acyl-carrier protein] + Methanol (R09725, EC 3.1.1.85). Catalysed by pimeloyl-[acyl-carrier protein] methyl ester esterase: I9H09_22905.

Reaction sequence 25 (genes listed for only part of it):
1. AMP <=> IMP. Reaction R00181.
2. IMP <=> Inosine. IMP + H2O <=> Inosine + Orthophosphate (R01126, EC 3.1.3.5, 3.1.3.-). Catalysed by 5'-nucleotidase: I9H09_15270; 5'/3'-nucleotidase: surE (I9H09_06735); GMP/IMP 5'-nucleotidase: yrfG (I9H09_01150).
3. From the substrate of step 1: AMP <=> Adenosine. AMP + H2O <=> Adenosine + Orthophosphate (R00183, EC 3.1.3.5). Catalysed by 5'-nucleotidase: I9H09_15270; 5'/3'-nucleotidase: surE.
4. Adenosine <=> Inosine. Adenosine + H2O <=> Inosine + Ammonia (R01560, EC 3.5.4.4). Catalysed by purine-nucleoside/S-methyl-5'-thioadenosine phosphorylase / adenosine deaminase: pgeF (I9H09_02665).
5. Inosine <=> Hypoxanthine. Inosine + Orthophosphate <=> Hypoxanthine + alpha-D-Ribose 1-phosphate (R01863, EC 2.4.2.1). Catalysed by purine-nucleoside/S-methyl-5'-thioadenosine phosphorylase / adenosine deaminase: pgeF; purine/pyrimidine-nucleoside phosphorylase: I9H09_08940.

The pathway described above: Metabolic pathways - Pseudomonas tremae
KEGG pathway ptre01100
